SRR9205571.asm1 (Gibbons-Lab/2021_microbiome_course_data): Xenobiotic tolerance
Organism: an organism or community that the file does not name
11 reactions and 4 genes.
The model file names no subsystems; reactions are grouped by the subsystem or pathway that their identifiers have in BiGG, VMH, KEGG or MetaCyc, so a group may be only a fragment of its pathway.

1. TNT nitroreductase 4 Hydroxylamino 2 6 dinitrotoluene
   H+ + 2 NADPH + 2 4 6 Trinitrotoluene => 4 Hydroxylamino 2 6 dinitrotoluene + H2O + 2 NADP+  (cytosol)
   Genes: k141_15_27

2. 2 4 6 dinitrotoluene meisenheimer dihydrideTNT derived hydroxylamines condensation
   4 Hydroxylamino 2 6 dinitrotoluene + 2 4 6 trinitrotoluene Meisenheimer dihydride complex => N N bis 3 5 dinitrotolyl amine + H2O + Nitrite  (cytosol)
   Genes: none (spontaneous)

3. N N bis 3 5 dinitrotolyl  amine extrusion pump
   N N bis 3 5 dinitrotolyl amine [cytosol] + H+ [periplasm] => N N bis 3 5 dinitrotolyl amine [extracellular space] + H+ [cytosol]
   Genes: k141_34_358 and k141_47_347 and k141_47_349

4. TNT nitroreductase 4 Hydroxylamino 2 6 dinitrotoluene
   H+ + 2 NADH + 2 4 6 Trinitrotoluene => 4 Hydroxylamino 2 6 dinitrotoluene + H2O + 2 NAD+  (cytosol)
   Genes: k141_15_27

5. TNT nitroreductase 2 Hydroxylamino 4 6 dinitrotoluene
   H+ + 2 NADPH + 2 4 6 Trinitrotoluene => 2 Hydroxylamino 4 6 dinitrotoluene + H2O + 2 NADP+  (cytosol)
   Genes: k141_15_27

6. 2 4 6 dinitrotoluene meisenheimer dihydrideTNT derived hydroxylamines condensation
   2 Hydroxylamino 4 6 dinitrotoluene + 2 4 6 trinitrotoluene Meisenheimer dihydride complex => N 2 methyl 3 5 dinitrophenyl 4 methyl 3 5 dinitroaniline + H2O + Nitrite  (cytosol)
   Genes: none (spontaneous)

7. N  2 methyl 3 5 dinitrophenyl  4 methyl 3 5 dinitroaniline extrusion pump
   N 2 methyl 3 5 dinitrophenyl 4 methyl 3 5 dinitroaniline [cytosol] + H+ [periplasm] => N 2 methyl 3 5 dinitrophenyl 4 methyl 3 5 dinitroaniline [extracellular space] + H+ [cytosol]
   Genes: k141_34_358 and k141_47_347 and k141_47_349

8. TNT nitroreductase 2 Hydroxylamino 4 6 dinitrotoluene
   H+ + 2 NADH + 2 4 6 Trinitrotoluene => 2 Hydroxylamino 4 6 dinitrotoluene + H2O + 2 NAD+  (cytosol)
   Genes: k141_15_27

9. TNT nitroreductase Meisenheimer monohydride complex forming
   H+ + NADPH + 2 2 4 6 Trinitrotoluene => NADP+ + 2 2 4 6 Trinitrotoluene Meisenheimer monohydride complex  (cytosol)

10. TNT nitroreductase Meisenheimer dihydride complex forming
   H+ + NADPH + 2 2 4 6 Trinitrotoluene Meisenheimer monohydride complex => NADP+ + 2 2 4 6 trinitrotoluene Meisenheimer dihydride complex  (cytosol)

11. 2 4 6 trinitrotoluene extrusion pump
   H+ [periplasm] + 2 4 6 Trinitrotoluene [cytosol] => H+ [cytosol] + 2 4 6 Trinitrotoluene [extracellular space]
   Genes: k141_34_358 and k141_47_347 and k141_47_349

Genes: k141_34_358, k141_47_347, k141_47_349, k141_15_27